Model Exported from COBRA Toolbox (emilpaulitz/PCM): MetaCyc:L-arginine biosynthesis II (acetyl cycle)
Organism: an organism or community that the file does not name
16 reactions and 10 genes.

reaction | equation | compartment | EC | gene rule | PMID
CBPS_h: CBP synthase | H2O, water + 2 Adenosine 5-triphosphate + Glutamine + Bicarbonate => 2 Adenosine 5-diphosphate + Orthophosphate + Glutamate + 2 H+, proton + Carbamoyl phosphate | chloroplast | 6.3.5.5 | ATws_4_1G36770 and ATws_4_3G36590 | -
R02649_REV: ATP:N-acetyl-L-glutamate 5-phosphotransferase (reversible) | Adenosine 5-diphosphate + N-Acetyl-L-glutamate 5-phosphate => Adenosine 5-triphosphate + H+, proton + N-Acetyl-L-glutamate | chloroplast | 2.7.2.8 | ATws_4_3G52680 | -
GlnS_h: Gln synthetase | Adenosine 5-triphosphate + Glutamate + Ammonia => Adenosine 5-diphosphate + Orthophosphate + Glutamine + H+, proton | chloroplast | 6.3.1.2 | ATws_4_5G35650 | -
R00259: acetyl-CoA:L-glutamate N-acetyltransferase | [FA0705] CoA 2:0 [Acetyl coenzyme A] + Glutamate + H+, proton => N-Acetyl-L-glutamate + CoA | chloroplast | - | ATws_4_4G44870 | -
R00259_REV: acetyl-CoA:L-glutamate N-acetyltransferase (reversible) | N-Acetyl-L-glutamate + CoA => [FA0705] CoA 2:0 [Acetyl coenzyme A] + Glutamate + H+, proton | chloroplast | - | ATws_4_4G44870 | -
R02282: N2-Acetyl-L-ornithine:L-glutamate N-acetyltransferase | Glutamate + H+, proton + N-Acetylornithine => L-Ornithine + N-Acetyl-L-glutamate | chloroplast | 2.3.1.35 | - | -
R01398: Carbamoyl-phosphate:L-ornithine carbamoyltransferase | L-Ornithine + Carbamoyl phosphate => Orthophosphate + L-Citrulline | chloroplast | 2.1.3.3 | ATws_4_1G68000 | -
R01398_REV: Carbamoyl-phosphate:L-ornithine carbamoyltransferase (reversible) | Orthophosphate + L-Citrulline => L-Ornithine + Carbamoyl phosphate | chloroplast | 2.1.3.3 | ATws_4_1G68000 | -
R01954: L-Citrulline:L-aspartate ligase (AMP-forming) | Adenosine 5-triphosphate + Aspartate + L-Citrulline => Adenosine 5-monophosphate + Diphosphate, Pyrophosphate + N-(L-Arginino)succinate | chloroplast | 6.3.4.5 | ATws_4_4G32010 | -
R01086: 2-(Nomega-L-arginino)succinate arginine-lyase (fumarate-forming) | N-(L-Arginino)succinate => L-Arginine + 2 H+, proton + Fumarate | chloroplast | 4.3.2.1 | ATws_4_5G19130 | -
R01086_REV: 2-(Nomega-L-arginino)succinate arginine-lyase (fumarate-forming) (reversible) | L-Arginine + 2 H+, proton + Fumarate => N-(L-Arginino)succinate | chloroplast | 4.3.2.1 | ATws_4_5G19130 | -
R02283: N2-Acetyl-L-ornithine:2-oxoglutarate aminotransferase | alpha-Ketoglutarate, 2-Oxoglutarate + H+, proton + N-Acetylornithine => Glutamate + N-Acetyl-L-glutamate 5-semialdehyde | chloroplast | 2.6.1.11 | ATws_4_1G73030 | -
R02283_REV: N2-Acetyl-L-ornithine:2-oxoglutarate aminotransferase (reversible) | Glutamate + N-Acetyl-L-glutamate 5-semialdehyde => alpha-Ketoglutarate, 2-Oxoglutarate + H+, proton + N-Acetylornithine | chloroplast | 2.6.1.11 | ATws_4_1G73030 | -
R02649: ATP:N-acetyl-L-glutamate 5-phosphotransferase | Adenosine 5-triphosphate + H+, proton + N-Acetyl-L-glutamate => Adenosine 5-diphosphate + N-Acetyl-L-glutamate 5-phosphate | chloroplast | 2.7.2.8 | ATws_4_3G52680 | -
R03443_REV: N-acetyl-L-glutamate-5-semialdehyde:NADP+ 5-oxidoreductase (phosphrylating) (reversible) | NADPH + N-Acetyl-L-glutamate 5-phosphate => NADP+ + Orthophosphate + H+, proton + N-Acetyl-L-glutamate 5-semialdehyde | chloroplast | 1.2.1.38 | ATws_4_2G19800 | -
R03443: N-acetyl-L-glutamate-5-semialdehyde:NADP+ 5-oxidoreductase (phosphrylating) | NADP+ + Orthophosphate + H+, proton + N-Acetyl-L-glutamate 5-semialdehyde => NADPH + N-Acetyl-L-glutamate 5-phosphate | chloroplast | 1.2.1.38 | ATws_4_2G19800 | -